Path2Models BMID000000140576: Cyanoamino acid metabolism
Organism: Salmonella typhimurium (strain ATCC 68169 / UK-1)
10 reactions and 16 genes.
The model assigns no subsystems; reactions are grouped by the KEGG pathway of their KEGG reaction, so a group may be only a fragment of its pathway. Arrows are two-way because the pipeline did not curate directions.

1. 5,10-Methylenetetrahydrofolate:glycine hydroxymethyltransferase, EC 2.1.2.1
   (6R)-5,10-methylenetetrahydrofolate + H2O + glycine <-> L-serine + (6S)-5,6,7,8-tetrahydrofolate  (intracellular)
   Genes: STMUK_2587 or STMUK_3043 or MetaCyc_GH9O_373_MONOMER or MetaCyc_GH9O_2587_MONOMER

2. (5-Glutamyl)-peptide:amino-acid 5-glutamyltransferase, EC 2.3.2.2
   H2O + gamma-Glutamyl-beta-cyanoalanine <-> H(+) + 3-cyano-L-alaninate + L-glutamate  (intracellular)
   Genes: STMUK_3536

3. gamma-Glutamyl-beta-aminopropiononitrile amidohydrolase, EC 2.3.2.2
   H2O + gamma-glutamyl-beta-aminopropiononitrile <-> β-aminopropionitrile + L-glutamate  (intracellular)
   Genes: STMUK_3536

4. RXN-5341.c, EC 3.2.1.21
   H2O + linamarin <-> beta-D-glucose + 2-hydroxy-2-methylpropanenitrile  (intracellular)
   Genes: STMUK_2196

5. RXN-9674.c, EC 3.2.1.21
   beta-D-glucose + (2R)-2-hydroxy-2-methylbutanenitrile <-> lotaustralin + H2O  (intracellular)
   Genes: STMUK_2196

6. RXN-9588.c, EC 3.2.1.-, 3.2.1.21
   H2O + dhurrin <-> beta-D-glucose + (S)-4-hydroxymandelonitrile  (intracellular)
   Genes: STMUK_2196

7. amygdalin beta-glucosidase, EC 3.2.1.117, 3.2.1.21
   H2O + (R)-amygdalin <-> (R)-prunasin + D-glucopyranose  (intracellular)
   Genes: STMUK_2196

8. (R)-Prunasin beta-D-glucohydrolase, EC 3.2.1.118, 3.2.1.21
   H2O + (R)-prunasin <-> mandelonitrile + D-glucopyranose  (intracellular)
   Genes: STMUK_2196

9. L-aspartate:ammonia ligase (AMP-forming), EC 6.3.1.1, 6.3.5.4
   H(+) + diphosphate(3-) + AMP + L-asparagine zwitterion <-> NH4(+) + ATP + L-aspartate(1-)  (intracellular)
   Genes: STMUK_3866 or STMUK_0685 or STMUK_1261 or STMUK_3094 or STMUK_3583 or MetaCyc_GH9O_2859_MONOMER or MetaCyc_GH9O_4811_MONOMER

10. L-Asparagine amidohydrolase, EC 3.5.1.1, 3.5.1.38, 3.5.5.4
   NH4(+) + L-aspartate(1-) <-> L-asparagine zwitterion + H2O  (intracellular)
   Genes: STMUK_1261 or STMUK_3094 or STMUK_3583 or STMUK_0685 or STMUK_3866 or MetaCyc_GH9O_2047_MONOMER or MetaCyc_GH9O_2647_MONOMER or MetaCyc_GH9O_3861_MONOMER